2702.169 (emmamglass/Gardnerella_Pangenome), a genome-scale metabolic model of Gardnerella vaginalis: subsystems with one or two reactions
The model file names no subsystems; reactions are grouped by the subsystem or pathway that their identifiers have in BiGG, VMH, KEGG or MetaCyc, so a group may be only a fragment of its pathway.
The model names genes by KEGG entries, such as gvh:HMPREF9231_0565. These are probably homologs, not this organism's own genes.

- 3-Oxostearoyl-CoA + NADPH + H+ <=> 3-Hydroxystearoyl-CoA + NADP in the cytosol. rxn07573 (EC 1.1.1.-), encoded by gvh:HMPREF9231_0565.
Subsystem: Biosynthesis of unsaturated fatty acids

- imidazole acetol-phosphate + L-Glutamate <=> L-histidinol-phosphate + 2-Oxoglutarate in the cytosol. 5-Amino-2-oxopentanoate:2-oxoglutarate aminotransferase (EC 2.6.1.9), encoded by gvh:HMPREF9231_0222.
Subsystem: Histidine metabolism

- cis-3-Chloro-2-propene-1-ol + NAD <=> cis-3-Chloroallyl aldehyde + NADH + H+ in the cytosol. cis-3-Chloro-2-propene-1-ol:NAD+ oxidoreductase (EC 1.1.1.1), encoded by gvh:HMPREF9231_0240 or gvg:HMPREF0421_20841.
- Ethyne + H2O + ATP + H+ + Reducedferredoxin <=> Ethylene + ADP + Phosphate + Oxidizedferredoxin in the cytosol. Reduced Ferredoxin:Acetylene Oxidoreductase (Atp-Hydrolysing) (EC 1.18.6.1), encoded by cyp:PCC8801_1785.
Subsystem: Chloroalkane and chloroalkene degradation

- (2-Naphthyl)methanol + NAD <=> 2-Naphthaldehyde + NADH + H+ in the cytosol. Alcohol:Nad+ Oxidoreductase (EC 1.1.1.1), encoded by gvh:HMPREF9231_0240 or gvg:HMPREF0421_20841.
- 1-Naphthalenemethanol + NAD <=> 1-Naphthaldehyde + NADH + H+ in the cytosol. 1-Hydroxymethylnaphthalene:Nad+ Oxidoreductase (EC 1.1.1.1), encoded by gvh:HMPREF9231_0240 or gvg:HMPREF0421_20841.
Subsystem: Naphthalene degradation

- 1-Alcohol + NAD <=> RCHO + NADH + H+ in the cytosol. primary_alcohol:NAD+ oxidoreductase (EC 1.1.1.1, 1.1.1.71), encoded by gvh:HMPREF9231_0240 or gvg:HMPREF0421_20841.
- 2 Acetyl-CoA <=> CoA + Acetoacetyl-CoA in the cytosol. Acetyl-Coa C-Acyltransferase, Putative / 3-Ketoacyl-Coa Thiolase, Putative (EC 2.3.1.9), encoded by gvg:HMPREF0421_21107.
Subsystem: Fatty Acid Degradation

- Butanal + NAD + CoA <=> Butyryl-CoA + NADH + H+ in the cytosol. butanal dehydrogenase (EC 1.2.1.10, 1.2.1.57, 1.2.1.87), encoded by gvh:HMPREF9231_0240.
- 4-Oxobutanoate + NADH + H+ <=> 4-Hydroxybutanoate + NAD in the cytosol. 4-Hydroxybutanoate:NAD+ oxidoreductase (EC 1.1.1.61, 1.2.1.16), encoded by gvh:HMPREF9231_0570.
Subsystem: Butanoate metabolism

- Chloroacetic acid + H2O <=> Cl- + Glycolate + H+ in the cytosol. Chloroacetic acid halidohydrolase (EC 3.8.1.2, 3.8.1.3), encoded by gvg:HMPREF0421_20683.
Subsystem: Chlorocyclohexane and chlorobenzene degradation

- L-Alanine <=> D-Alanine in the cytosol. ALAR (EC 5.1.1.1), encoded by rrs:RoseRS_2559 or gvg:HMPREF0421_20911 or ain:Acin_1813 or coa:DR71_1499.
- ATP + 2 D-Alanine => ADP + Phosphate + H+ + Ala-Ala in the cytosol. ALAALAr (EC 6.3.2.4), encoded by gvh:HMPREF9231_1243.
Subsystem: D-Alanine metabolism

- tRNA + DMAPP <=> tRNA containing 6-isopentenyladenosine + PPi in the cytosol. delta2-isopentenyl-diphosphate:tRNA isopentenyltransferase (EC 2.5.1.75), encoded by gvg:HMPREF0421_20581.
Subsystem: Zeatin biosynthesis

- Molybdopterin + ATP <=> 5'-O-{[({[(5aR,8R,9aR)-2-amino-4-oxo-6-sulfanyl-7-sulfido-3,5,5a,8,9a,10-hexahydro-4H-pyrano[3,2-g]pteridin-8-yl]methoxy}phosphinato)oxy]phosphinato}adenosine + PPi in the cytosol. ATP:molybdopterin adenylyltransferase (EC 2.7.7.75), encoded by bbay:A4V04_07180.
- Molybdate + 5'-O-{[({[(5aR,8R,9aR)-2-amino-4-oxo-6-sulfanyl-7-sulfido-3,5,5a,8,9a,10-hexahydro-4H-pyrano[3,2-g]pteridin-8-yl]methoxy}phosphinato)oxy]phosphinato}adenosine + H+ <=> Mo-molybdopterin + H2O + AMP in the cytosol. Adenylyl-Molybdopterin:Molybdate Molybdate Transferase (Amp-Forming) (EC 2.10.1.1), encoded by aai:AARI_04680 or iva:Isova_2221 or lxl:KDY119_02433.
Subsystem: molybdenum cofactor biosynthesis

- H2O + (R)-Prunasin <=> Mandelonitrile + ALPHA-D-GLUCOSE in the cytosol. (R)-Prunasin beta-D-glucohydrolase (EC 3.2.1.118), encoded by now:GBF35_11770 or noa:BKM31_32915.
- (R)-Prunasin + ALPHA-D-GLUCOSE <=> (R)-Amygdalin + H2O in the cytosol. amygdalin beta-glucosidase (EC 3.2.1.117), encoded by now:GBF35_11770 or noa:BKM31_32915.
Subsystem: Cyanoamino acid metabolism

- beta-D-Glucosyl-2-coumarinate + H2O <=> 2-Coumarinate + beta-D-Glucose in the cytosol. Beta-D-Glucosyl-2-Coumarinate Glucohydrolase (EC 3.2.1.21), encoded by now:GBF35_11770 or noa:BKM31_32915.
Subsystem: Phenylpropanoid biosynthesis

- L-Malate <=> Fumarate + H2O in the cytosol. Fumarate Hydratase (EC 4.2.1.2), encoded by ccv:CCV52592_0433.
- Succinate + Q <=> QH2 + Fumarate in the cytosol. Complex_II (EC 1.3.5.1), encoded by gvg:HMPREF0421_20564 or gvh:HMPREF9231_0611.
Subsystem: Citrate cycle (TCA cycle)

- Phosphoenolpyruvate + Glycerone => Pyruvate + Glycerone-phosphate in the cytosol. Phosphoenolpyruvate:glycerone phosphotransferase (EC 2.7.1.121), encoded by labt:FIU93_29430.
Subsystem: glycerol degradation V

- GM2 + H2O <=> N-Acetyl-beta-D-galactosamine + GM3 in the cytosol. N-Acetyl-D-galactosaminyl-(N-acetylneuraminyl)-D-galactosyl-D- glucosylceramide N-acetylhexosaminohydrolase (EC 3.2.1.52), encoded by vig:BKP57_05100 or air:NCTC12972_01135 or gdj:Gdia_1396 or acel:acsn021_26320.
Subsystem: Glycosphingolipid biosynthesis - ganglio series

- Acetoacetyl-CoA + H2O + Acetyl-CoA => HMG-CoA + CoA + H+ in the cytosol. Hydroxymethylglutaryl Coa Synthase, Mitochondrial (EC 2.3.3.10, 4.1.3.5), encoded by gvg:HMPREF0421_21109.
Subsystem: Synthesis and degradation of ketone bodies

- 3-Ketolactose + H2O <=> 3-Keto-beta-D-galactose + beta-D-Glucose in the cytosol. 3-Ketolactose Hydrolase (EC 3.2.1.23), encoded by alus:STSP2_02529 or gvh:HMPREF9231_1385 or lrs:PX52LOC_03356.
Subsystem: lactose degradation II

- Acetyl-CoA + Butyryl-CoA <=> 3-Oxohexanoyl-CoA + CoA in the cytosol. Acetyl-Coa C-Acyltransferase, Putative / 3-Ketoacyl-Coa Thiolase, Putative (EC 2.3.1.16, 2.3.1.9), encoded by gvg:HMPREF0421_21107.
Subsystem: Fatty acid elongation

- NH3 + Toxopyrimidine => (4-amino-2-methylpyrimidin-5-yl)methanaminium + H2O + H+ in the cytosol. 4-amino-5-aminomethyl-2-methylpyrimidine aminohydrolase (EC 3.5.99.2), encoded by gvh:HMPREF9231_0569.
Subsystem: base-degraded thiamine salvage

- UDP-N-acetylglucosamine + Undecaprenylphosphate <=> Undecaprenyl diphospho N-acetyl-glucosamine + UMP in the cytosol. Udp-N-Acetyl-D-Glucosamine:Undecaprenyl-Phosphate N-Acetyl-D-Glucosamine Phosphotransferase (EC 2.7.8.33), encoded by gvg:HMPREF0421_20944.
Subsystem: enterobacterial common antigen biosynthesis

- NADPH + FMN + H+ <=> FMNH2 + NADP in the cytosol. FMN reductase (EC 1.5.1.-, 1.5.1.29, 1.5.1.38), encoded by gvh:HMPREF9231_0112.
Subsystem: Butirosin and neomycin biosynthesis

- Acrylamide + H2O => Acrylate + NH3 in the cytosol. Acrylamidase (EC 3.5.1.4), encoded by vei:Veis_0353 or lagg:B0E33_10030.
Subsystem: Styrene degradation

- BIOT + ATP => Biotinyl-5-AMP + PPi in the cytosol. Biotin:CoA ligase (AMP-forming) (EC 6.2.1.11, 6.3.4.10, 6.3.4.11), encoded by dga:DEGR_01000 or gvh:HMPREF9231_1192.
- Apo-[carboxylase] + Biotinyl-5-AMP <=> AMP + 2 H+ + Holo-[carboxylase] in the cytosol. Biotinyl-5'-AMP:apo-[carboxylase] ligase (AMP-forming) (EC 6.3.4.10, 6.3.4.11, 6.3.4.15), encoded by dga:DEGR_01000 or gvh:HMPREF9231_1192.
Subsystem: Biotin metabolism

- Aminofructose 6-phosphate + ribose-5-phosphate <=> Iminoerythrose 4-phosphate + Sedoheptulose7-phosphate in the cytosol. 1-deoxy-1-imino-D-erythrose 4-phosphate synthase (EC 2.2.1.1), encoded by apv:Apar_0129 or gvh:HMPREF9231_0780.
Subsystem: Biosynthesis of ansamycins

- H+ + H2CO3 <=> H2O + CO2 in the cytosol. Carbonic acid hydro-lyase (EC 4.2.1.1), encoded by gvg:HMPREF0421_20156.
Subsystem: cyanate degradation

- Retinol + NAD <=> Retinal + NADH + H+ in the cytosol. Retinol Dehydrogenase (EC 1.1.1.1, 1.1.1.105), encoded by gvg:HMPREF0421_20841.
Subsystem: Retinol metabolism

- Phosphate + Acetyl-CoA <=> CoA + Acetylphosphate in the cytosol. Acetyl-Coa:Phosphate Acetyltransferase (EC 2.3.1.8), encoded by gvh:HMPREF9231_0975.
- ATP + Acetate <=> ADP + Acetylphosphate in the cytosol. Acetate Kinase (Ec:2.7.2.1) (EC 2.7.2.15), encoded by gvh:HMPREF9231_0976.
Subsystem: Taurine and hypotaurine metabolism

- L-Glutamine + Chorismate <=> 2-amino-2-deoxyisochorismic acid + L-Glutamate in the cytosol. (2S)-2-Amino-4-Deoxychorismate:L-Glutamate Aminotransferase (EC 2.6.1.86), encoded by mste:MSTE_00260.
Subsystem: phenazine-1-carboxylate biosynthesis

- Estrone 3-sulfate + H2O => Estrone + Sulfate + H+ in the cytosol. Estrone 3-sulfate sulfohydrolase (EC 3.1.6.1, 3.1.6.2), encoded by vir:X953_15095.
Subsystem: Steroid hormone biosynthesis

- 2,4-Diamino-6-nitrotoluene <=> 2,4-Diamino-6-hydroxylaminotoluene in the cytosol. rxn07824 (EC 1.12.99.6, 1.2.7.1, 1.2.99.2), encoded by cthm:CFE_0172.
Subsystem: Nitrotoluene degradation

- O-Acetyl-L-serine + Selenide <=> Acetate + Selenocysteine in the cytosol. O3-Acetyl-L-serine acetate-lyase (adding hydrogen sulfide) (EC 2.5.1.47), encoded by gvh:HMPREF9231_0553 or pfla:Pflav_073950.
Subsystem: superpathway of seleno-compound metabolism

- Alkanesulfonate + O2 + FMNH2 <=> H2O + FMN + Sulfite + RCHO in the cytosol. alkanesulfonate, reduced-FMN:oxygen oxidoreductase (EC 1.14.14.5), encoded by pam:PANA_1376.
Subsystem: Sulfur metabolism

- R-S-Cysteinylglycine + H2O <=> R-S-Alanine + Glycine in the cytosol. Cytosol Aminopeptidase (EC 3.4.11.1, 3.4.11.2, 3.4.11.23), encoded by gvg:HMPREF0421_21190.
- Cys-Gly + H2O <=> Glycine + L-Cysteine in the cytosol. L-cysteinylglycine dipeptidase (EC 3.4.11.1, 3.4.11.2, 3.4.11.23), encoded by gvg:HMPREF0421_21190.
Subsystem: Glutathione metabolism

- H2O + H+ + 5-Methylthioadenosine <=> 5'-Deoxy-5'-methylthioinosine + NH3 in the cytosol. S-Methyl-5'-Thioadenosine Amidohydrolase (EC 3.5.4.31), encoded by ddl:Desdi_2652.
Subsystem: S-methyl-5'-thioadenosine degradation III

- L-Ascorbate + Protein N-pros-phosphohistidine <=> L-Ascorbate 6-phosphate + Protein histidine in the cytosol. rxn07486 (EC 2.7.1.69), encoded by gvh:HMPREF9231_0676.
Subsystem: Ascorbate and aldarate metabolism

- 2-Oxepanone + H2O => 6-Hydroxyhexanoate + H+ in the cytosol. epsilon-Caprolactone lactonohydrolase (EC 3.1.1.-, 3.1.1.17), encoded by lmoi:VV02_08280.
Subsystem: Caprolactam degradation

- Ribose <=> beta-D-Ribofuranose in the cytosol. D-Ribose Pyranase (EC 5.-.-.-, 5.4.99.-, 5.4.99.62), encoded by gvg:HMPREF0421_20201.
- ATP + beta-D-Ribofuranose <=> ADP + H+ + ribose-5-phosphate in the cytosol. Deoxyribokinase (EC 2.7.1.15), no gene assigned.
Subsystem: ribose phosphorylation

- (salicyl)adenylate + NADPH + 3 S-Adenosyl-L-methionine + 8 H+ + Malonyl-CoA + 3 L-Cysteine => Yersiniabactin + 8 H2O + NADP + CoA + AMP + 3 S-Adenosyl-homocysteine in the cytosol. yersiniabactin synthase, no gene assigned.
- 6 NADPH + 3 S-Adenosyl-L-methionine + 3 H+ + Malonyl-CoA + 3 L-Cysteine + (salicyl)adenylate <=> 8 H2O + 6 NADP + CoA + AMP + Yersiniabactin in the cytosol. rxn44229_c, no gene assigned.
Subsystem: yersiniabactin biosynthesis

- 6 Oxidized-ferredoxins + 3 H2O + H2S <=> 6 Reduced-ferredoxins + 6 H+ + Sulfite in the cytosol. SULFITE-REDUCTASE-FERREDOXIN-RXN (EC 1.8.7.1), no gene assigned.
Subsystem: assimilatory sulfate reduction II

- ADP + H+ => ATP + PAN in the cytosol. type III pantothenate kinase (EC 2.7.1.33), no gene assigned.
Subsystem: superpathway of coenzyme A biosynthesis III (mammals)

- L-Glutamate => L-Glutamine + Chorismate in the cytosol. rxn47399_c (EC 2.6.1.85), no gene assigned.
Subsystem: superpathway of chorismate metabolism

- 3 H+ + H2S + L-Aspartate4-semialdehyde + 2 Reduced-ferredoxins <=> H2O + Homocysteine + 2 Oxidized-ferredoxins in the cytosol. rxn41427_c (EC 2.8.1.m), no gene assigned.
Subsystem: L-methionine biosynthesis IV (archaea)

- Glycerol-3-phosphate + Stearoyl-[acyl-carrier protein] <=> 1-octadecanoyl-sn-glycerol 3-phosphate + ACP in the cytosol. glycerol-3-phosphate acyltransferase (C18:0), no gene assigned.
Subsystem: oleate biosynthesis III (cyanobacteria)

- Pyruvate + L-Tryptophan => L-Alanine in the cytosol. rxn46162_c (EC 2.6.1.99), no gene assigned.
Subsystem: indolmycin biosynthesis

- ATP + L-Leucine + Indoleacetate => PPi + AMP + H+ in the cytosol. rxn46381_c, no gene assigned.
Subsystem: superpathway of indole-3-acetate conjugate biosynthesis

- Squalene 2,3-oxide <=> Cycloartenol in the cytosol. (S)-2,3-Epoxysqualene mutase (cyclizing, cycloartenol-forming) (EC 5.4.99.8), no gene assigned.
Subsystem: Steroid biosynthesis

- 11 NADPH + S-Adenosyl-L-methionine + Acetyl-CoA + 18 H+ + 8 Malonyl-CoA => 6 H2O + 11 NADP + 9 CoA + 8 CO2 + S-Adenosyl-homocysteine + Dihydromonacolin L in the cytosol. Acyl-Coa:Malonyl-Coa C-Acyltransferase (Decarboxylating, Oxoacyl- And Enoyl-Reducing, Thioester-Hydrolysing) (EC 2.3.1.161), no gene assigned.
Subsystem: lovastatin biosynthesis

- L-Cysteine <=> H2S + (2R)-2-azaniumyl-4-{[(2R)-2-azaniumyl-2-carboxylatoethyl]sulfanyl}butanoate in the cytosol. rxn45238_c, no gene assigned.
Subsystem: hydrogen sulfide biosynthesis II (mammalian)

- (2S)-2,3-bis{[(3R,7R,11R)-3,7,11,15-tetramethylhexadecyl]oxy}propyl phosphate + 16 Oxidized-ferredoxins <=> 2,3-Bis-O-(geranylgeranyl)glycerol 1-phosphate + 16 H+ + 16 Reduced-ferredoxins in the cytosol. rxn45744_c, no gene assigned.
Subsystem: archaetidylserine and archaetidylethanolamine biosynthesis

- D-Glucose [extracellular] + H+ [extracellular] <=> D-Glucose [cytosol] + H+ [cytosol]. D-glucose transport in via proton symport, no gene assigned.
Subsystem: 1,3-propanediol biosynthesis (engineered)

- 16 H2O + 16 ATP + N2 + 8 Reduced-ferredoxins <=> 16 ADP + 16 Phosphate + 2 NH3 + 6 H+ + H2 + 8 Oxidized-ferredoxins in the cytosol. NITROGENASE-RXN (EC 1.18.6.1), no gene assigned.
Subsystem: nitrogen fixation I (ferredoxin)

- NAD + 2 H2 + 2 Oxidized-ferredoxins <=> NADH + 3 H+ + 2 Reduced-ferredoxins in the cytosol. bifurcating [FeFe] hydrogenase (EC 1.12.1.4), no gene assigned.
Subsystem: hydrogen production I